Phenylalanine metabolism in an organism or community that the file does not name
Subsystem of 1338 (emmaatlls/git_repository_emma), a genome-scale metabolic model of an organism or community that the file does not name. It holds 3 reactions and 5 genes.
The model file names no subsystems; reactions are grouped by the subsystem or pathway that their identifiers have in BiGG, VMH, KEGG or MetaCyc, so a group may be only a fragment of its pathway.

reaction | equation | compartment | EC | gene rule | PMID
Phenethylamine oxidase | H2O + O2 + Phenethylamine => Hydrogen peroxide + Ammonium + Phenylacetaldehyde | cytosol | 1.4.3.21, 1.4.3.22, 1.4.3.4, 1.4.3.6 | - | -
Phenylacetyl-CoA oxygenase/reductase | Hydrogen + O2 + Phenylacetyl-CoA => 1,2-Dihydroxy-1,2-dihydrophenylacetyl-CoA | cytosol | - | JHFHOD_02926 and JHFHOD_02927 and JHFHOD_02929 and JHFHOD_03287 | -
Phenylpyruvate:oxygen oxidoreductase (hydroxylating,decarboxylating) | O2 + Phenylpyruvate => 2-Hydroxyphenylacetate + CO2 | cytosol | 1.13.11.27 | JHFHOD_00488 | -